Path2Models BMID000000141764: Nicotinate and nicotinamide metabolism
Organism: Pelobacter carbinolicus (strain DSM 2380 / Gra Bd 1)
19 reactions and 14 genes.
The model assigns no subsystems; reactions are grouped by the KEGG pathway of their KEGG reaction, so a group may be only a fragment of its pathway. Arrows are two-way because the pipeline did not curate directions.

reaction | equation | compartment | EC | gene rule | PMID
MNXR55085_i: L-aspartate:oxygen oxidoreductase | H(+) + hydrogen peroxide + Iminoaspartate <-> dioxygen + L-aspartate(1-) | intracellular | 1.4.3.16 | Pcar_1322 | -
MNXR60407_i: L-aspartate:NADP+ oxidoreductase (deaminating) | H(+) + H(+) + Iminoaspartate + NADPH <-> L-aspartate(1-) + NADP(+) | intracellular | 1.4.1.21 | Pcar_1322 | -
MNXR55081_i: L-aspartate:NAD+ oxidoreductase (deaminating) | H(+) + H(+) + NADH(2-) + Iminoaspartate <-> L-aspartate(1-) + NAD(+) | intracellular | 1.4.1.21 | Pcar_1322 | -
MNXR33034_i: Deamido-NAD+:L-glutamine amido-ligase (AMP-forming) | H2O + ATP + deamido-NAD(2-) + L-glutamine zwitterion <-> H(+) + diphosphate(3-) + AMP + NAD(+) + L-glutamate | intracellular | 6.3.1.5, 6.3.5.1 | Pcar_2216 | -
MNXR3745_i: NAD+ phosphohydrolase | H2O + NAD(+) <-> 2 H(+) + AMP + beta-nicotinamide D-ribonucleotide | intracellular | 3.6.1.22, 3.6.1.9, 6.5.1.2 | Pcar_0415 | -
MNXR3827_i: ATP:nicotinamide-nucleotide adenylyltransferase | H(+) + ATP + beta-nicotinamide D-ribonucleotide <-> diphosphate(3-) + NAD(+) | intracellular | 2.7.7.1, 2.7.7.18 | Pcar_2578 or Pcar_0825 | -
MNXR3759_i: ATP:NAD+ 2'-phosphotransferase | H(+) + NADP(+) + ADP <-> ATP + NAD(+) | intracellular | 2.7.1.23 | Pcar_2327 | -
MNXR3769_i: deamido-NAD+:ammonia ligase (AMP-forming) | H(+) + diphosphate(3-) + AMP + NAD(+) <-> NH4(+) + ATP + deamido-NAD(2-) | intracellular | 6.3.1.5, 6.3.5.1 | Pcar_2216 | -
MNXR1659_i: Deamino-NAD+ nucleotidohydrolase | H2O + deamido-NAD(2-) <-> 2 H(+) + AMP + nicotinate beta-D-ribonucleotide | intracellular | 3.6.1.22, 3.6.1.9 | Pcar_0415 | -
MNXR55770_i: Nicotinate-nucleotide:pyrophosphate phosphoribosyltransferase (carboxylating) | 2 H(+) + 5-phosphoribosyl diphosphate + quinolinate(2-) <-> diphosphate(3-) + CO(2) + nicotinate beta-D-ribonucleotide | intracellular | 2.4.2.19 | Pcar_1972 | -
MNXR3870_i: Nicotinate D-ribonucleotide phosphohydrolase | nicotinate beta-D-ribonucleotide + H2O <-> beta-D-ribosylnicotinate + phosphate | intracellular | 3.1.3.5 | Pcar_1426 | -
MNXR3856_i: Nicotinate D-ribonucleoside:orthophosphate ribosyltransferase | H(+) + nicotinate + alpha-D-ribose 1-phosphate(2-) <-> beta-D-ribosylnicotinate + phosphate | intracellular | 2.4.2.1 | Pcar_2018 | -
MNXR3836_i: ATP:nicotinamide-nucleotide adenylyltransferase | H(+) + nicotinate beta-D-ribonucleotide + ATP <-> diphosphate(3-) + deamido-NAD(2-) | intracellular | 2.7.7.1, 2.7.7.18 | Pcar_2578 or Pcar_0825 | -
MNXR55749_i: Nicotinate D-ribonucleotide:diphosphate phosphoribosyltransferase | H(+) + nicotinate + 5-phosphoribosyl diphosphate <-> diphosphate(3-) + nicotinate beta-D-ribonucleotide | intracellular | 2.4.2.11 | Pcar_0167 or Pcar_1071 | -
MNXR3835_i: Nicotinamide amidohydrolase | H2O + nicotinamide <-> NH4(+) + nicotinate | intracellular | 3.5.1.19 | Pcar_1461 | -
MNXR3771_i: NADPH:NAD+ oxidoreductase | NADPH + NAD(+) <-> NADH(2-) + NADP(+) | intracellular | 1.6.1.1, 1.6.1.2 | Pcar_2327 | -
MNXR15016_i: Nicotinamide ribonucleotide phosphohydrolase | H2O + beta-nicotinamide D-ribonucleotide <-> beta-nicotinamide D-riboside + phosphate | intracellular | 3.1.3.5 | Pcar_1426 | -
MNXR4360_i: N-Ribosylnicotinamide:orthophosphate ribosyltransferase | H(+) + nicotinamide + alpha-D-ribose 1-phosphate(2-) <-> beta-nicotinamide D-riboside + phosphate | intracellular | 2.4.2.1 | Pcar_2018 | -
MNXR55871_i: glycerone phosphate:iminosuccinate alkyltransferase (cyclizing) | Iminoaspartate + glycerone phosphate <-> 2 H2O + quinolinate(2-) + phosphate | intracellular | 2.5.1.72 | Pcar_0092 or Pcar_1727 | -

Genes: Pcar_0415, Pcar_1322, Pcar_0092, Pcar_1727, Pcar_1972, Pcar_1426, Pcar_2018, Pcar_2578, Pcar_0825, Pcar_2216, Pcar_0167, Pcar_1071, Pcar_1461, Pcar_2327